One subsystem of Path2Models BMID000000140471, a genome-scale metabolic model of Cyanothece sp. (strain PCC 7822): 2 reactions and 2 genes.
The model assigns no subsystems; reactions are grouped by the KEGG pathway of their KEGG reaction, so a group may be only a fragment of its pathway. Arrows are two-way because the pipeline did not curate directions.

reaction | equation | compartment | EC | gene rule | PMID
farnesyl-diphosphate:farnesyl-diphosphate farnesyltransferase | 2 Farnesyl diphosphate <=> diphosphate(3-) + presqualene diphosphate | intracellular | 2.5.1.-, 2.5.1.103, 2.5.1.21, 2.5.1.96 | Cyan7822_0086 or MetaCyc_GJAC_89_MONOMER | -
presqualene-diphosphate diphosphate-lyase (reducing, squalene-forming) | H(+) + presqualene diphosphate + NADPH <=> diphosphate(3-) + squalene + NADP(+) | intracellular | 1.3.1.-, 1.3.1.96, 2.5.1.21 | Cyan7822_0086 or MetaCyc_GJAC_89_MONOMER | -

Subsystem: Steroid biosynthesis